One subsystem of AGORA2 Escherichia coli SE15, a genome-scale metabolic model of Escherichia coli SE15, version 2.01: 46 reactions and 25 genes.

reaction | equation | compartment | EC | gene rule | PMID
Ethanolamine ammonia-lyase | Ethanolamine -> Acetaldehyde + Ammonium | cytosol | 4.3.1.7 | ECSF_RS12300 or ECSF_RS12295 | -
glucosamine-1-phosphate N-acetyltransferase | Acetyl-CoA + D-Glucosamine 1-phosphate -> N-Acetyl-D-glucosamine 1-phosphate + CoA + H+ | cytosol | 2.3.1.157 | 431946.3.3725_5_4.peg | -
glutamine synthetase (uaaAgld) | ATP + Ammonium + Undecaprenyl-diphospho-N-acetylmuramoyl-(N-acetylglucosamine)-L-alanyl-D-glutamyl-L-lysyl-D-alanyl-D-alanine -> ADP + H+ + phosphate + Undecaprenyl-diphospho-N-acetylmuramoyl-(N-acetylglucosamine)-L-alanyl-D-glutaminyl-L-lysyl-D-alanyl-D-alanine | cytosol | 6.3.1.2 | ECSF_RS19795 | -
3-hydroxybutyryl-CoA dehydrogenase | 3-hydroxyadipyl-CoA + NAD+ -> 2 H+ + NADH + 3-Oxoadipyl-CoA | cytosol | 1.1.1.157 | - | -
Hexadecanoyl(palmitoyl)-glycerol-3-phosphate O-acyltransferase | Glycerol 3-phosphate + fa6coa,Iso-C16:0 CoA Isohexadecanoyl-CoA <-> 1-hexadecanoyl-sn-glycerol 3-phosphate + CoA | cytosol | - | ECSF_RS20780 or (ECSF_RS05260 and ECSF_RS15480) | -
phosphoglucosamine mutase | D-Glucosamine 1-phosphate <-> D-Glucosamine 6-phosphate | cytosol | 5.4.2.10 | 431946.3.3142_3.peg | -
Polyglycerol-phosphate alpha-glucosyltransferase | Prenol-45n teichoic acid + 45 UDPglucose <-> 45 H+ + Prenol-45n teichoic acid-glucose substituted + 45 UDP | cytosol | - | ECSF_RS14825 | -
Stearoyl-glycerol-3-phosphate O-acyltransferase | Glycerol 3-phosphate + Stearoyl-CoA (n-C18:0CoA) -> 1-octadecanoyl-sn-glycerol 3-phosphate + CoA | cytosol | - | ECSF_RS20780 or (ECSF_RS15480 and ECSF_RS05260) | -
Tetradecanoyl-CoA(myristoyl)-glycerol-3-phosphate O-acyltransferase | Glycerol 3-phosphate + Tetradecanoyl-CoA (n-C14:0CoA) <-> 1-tetradecanoyl-sn-glycerol 3-phosphate + CoA | cytosol | - | ECSF_RS20780 or (ECSF_RS15480 and ECSF_RS05260) | -
dTDP-4-amino-4,6-dideoxy-D-glucose transaminase | dTDP-4-dehydro-6-deoxy-alpha-D-glucose(2-) + L-glutamate -> 2-Oxoglutarate + dTDP-4-amino-4,6-dideoxy-D-galactose | cytosol | 2.6.1.59 | ECSF_RS19290 | -
dTDP-4-amino-4,6-dideoxy-D-glucose acetyltransferase | Acetyl-CoA + dTDP-4-amino-4,6-dideoxy-D-galactose -> CoA + dTDP-4-acetamido-4,6-dideoxy-D-galactose + H+ | cytosol | 2.3.1.210 | ECSF_RS19285 | -
DTDP-4-Dehydrorhamnose 3, 5-Epimerase | dTDP-4-dehydro-6-deoxy-alpha-D-glucose(2-) -> dTDP-4-dehydro-6-deoxy-L-mannose(2-) | cytosol | 5.1.3.13 | ECSF_RS10315 | -
Myristoyl-lipoteichoic acid synthesis n=24 linked glucose substituted | Myristoyllipoteichoic acid (n=24), linked, unsubstituted + 24 UDPglucose <-> 24 H+ + Myristoyllipoteichoic acid (n=24), linked, glucose substituted + 24 UDP | cytosol | - | ECSF_RS14825 | -
Palmitoyl-lipoteichoic acid synthesis n=24 linked glucose substituted | Palmitoyllipoteichoic acid (n=24), linked, unsubstituted + 24 UDPglucose <-> 24 H+ + Palmitoyllipoteichoic acid (n=24), linked, glucose substituted + 24 UDP | cytosol | - | ECSF_RS14825 | -
Stearoyl-lipoteichoic acsd synthesis n=24 linked glucose substituted | Stearoyllipoteichoic acid (n=24), linked, unsubstituted + 24 UDPglucose <-> 24 H+ + Stearoyllipoteichoic acid (n=24), linked, glucose substituted + 24 UDP | cytosol | - | ECSF_RS14825 | -
Anteisopentadecanoyl-lipoteichoic acid synthesis n=24 linked glucose substituted | Anteisopentadecanoyllipoteichoic acid (n=24), linked, unsubstituted + 24 UDPglucose <-> Anteisopentadecanoyllipoteichoic acid (n=24), linked, glucose substituted + 24 H+ + 24 UDP | cytosol | - | ECSF_RS14825 | -
Anteisoheptadecanoyl-lipoteichoic acid synthesis n=24 linked glucose substituted | Anteisoheptadecanoyllipoteichoic acid (n=24), linked, unsubstituted + 24 UDPglucose <-> Anteisoheptadecanoyllipoteichoic acid (n=24), linked, glucose substituted + 24 H+ + 24 UDP | cytosol | - | ECSF_RS14825 | -
Isotetradecanoyl-lipoteichoic acid synthesis n=24 linked glucose substituted | Isotetradecanoyllipoteichoic acid (n=24), linked, unsubstituted + 24 UDPglucose <-> 24 H+ + Isotetradecanoyllipoteichoic acid (n=24), linked, glucose substituted + 24 UDP | cytosol | - | ECSF_RS14825 | -
Isopentadecanoyl-lipoteichoic acid synthesis n=24 linked glucose substituted | Isopentadecanoyllipoteichoic acid (n=24), linked, unsubstituted + 24 UDPglucose <-> 24 H+ + Isopentadecanoyllipoteichoic acid (n=24), linked, glucose substituted + 24 UDP | cytosol | - | ECSF_RS14825 | -
Isohexadecanoyl-lipoteichoic acid synthesis n=24 linked glucose substituted | Isohexadecanoyllipoteichoic acid (n=24), linked, unsubstituted + 24 UDPglucose <-> 24 H+ + Isohexadecanoyllipoteichoic acid (n=24), linked, glucose substituted + 24 UDP | cytosol | - | ECSF_RS14825 | -
Isoheptadecanoyl-lipoteichoic acid synthesis n=24 linked glucose substituted | Isoheptadecanoyllipoteichoic acid (n=24), linked, unsubstituted + 24 UDPglucose <-> 24 H+ + Isoheptadecanoyllipoteichoic acid (n=24), linked, glucose substituted + 24 UDP | cytosol | - | ECSF_RS14825 | -
myristoyl-lipoteichoic acid synthesis (n=24), linked, N-acetylglucosamine substituted | Myristoyllipoteichoic acid (n=24), linked, unsubstituted + 24 UDP-N-acetyl-alpha-D-glucosamine(2-) <-> 24 H+ + Myristoyllipoteichoic acid (n=24), linked, N-acetyl-D-glucosamine + 24 UDP | cytosol | 2.7.8.- | ECSF_RS19255 | -
palmitoyl-lipoteichoic acid synthesis (n=24), linked, N-acetylglucosamine substituted | Palmitoyllipoteichoic acid (n=24), linked, unsubstituted + 24 UDP-N-acetyl-alpha-D-glucosamine(2-) <-> 24 H+ + Palmitoyllipoteichoic acid (n=24), linked, N-acetyl-D-glucosamine + 24 UDP | cytosol | 2.7.8.- | ECSF_RS19255 | -
stearoyl-lipoteichoic acid synthesis (n=24), linked, N-acetylglucosamine substituted | Stearoyllipoteichoic acid (n=24), linked, unsubstituted + 24 UDP-N-acetyl-alpha-D-glucosamine(2-) <-> 24 H+ + Stearoyllipoteichoic acid (n=24), linked, N-acetyl-D-glucosamine + 24 UDP | cytosol | 2.7.8.- | ECSF_RS19255 | -
anteisopentadecanoyl-lipoteichoic acid synthesis (n=24), linked, N-acetylglucosamine substituted | Anteisopentadecanoyllipoteichoic acid (n=24), linked, unsubstituted + 24 UDP-N-acetyl-alpha-D-glucosamine(2-) <-> Anteisopentadecanoyllipoteichoic acid (n=24), linked, N-acetyl-D-glucosamine + 24 H+ + 24 UDP | cytosol | 2.7.8.- | ECSF_RS19255 | -
anteisoheptadecanoyl-lipoteichoic acid synthesis (n=24), linked, N-acetylglucosamine substituted | Anteisoheptadecanoyllipoteichoic acid (n=24), linked, unsubstituted + 24 UDP-N-acetyl-alpha-D-glucosamine(2-) <-> Anteisoheptadecanoyllipoteichoic acid (n=24), linked, N-acetyl-D-glucosamine + 24 H+ + 24 UDP | cytosol | 2.7.8.- | ECSF_RS19255 | -
isotetradecanoyl-lipoteichoic acid synthesis (n=24), linked, N-acetylglucosamine substituted | Isotetradecanoyllipoteichoic acid (n=24), linked, unsubstituted + 24 UDP-N-acetyl-alpha-D-glucosamine(2-) <-> 24 H+ + Isotetradecanoyllipoteichoic acid (n=24), linked, N-acetyl-D-glucosamine + 24 UDP | cytosol | 2.7.8.- | ECSF_RS19255 | -
isopentadecanoyl-lipoteichoic acid synthesis (n=24), linked, N-acetylglucosamine substituted | Isopentadecanoyllipoteichoic acid (n=24), linked, unsubstituted + 24 UDP-N-acetyl-alpha-D-glucosamine(2-) <-> 24 H+ + Isopentadecanoyllipoteichoic acid (n=24), linked, N-acetyl-D-glucosamine + 24 UDP | cytosol | 2.7.8.- | ECSF_RS19255 | -
isohexadecanoyl-lipoteichoic acid synthesis (n=24), linked, N-acetylglucosamine substituted | Isohexadecanoyllipoteichoic acid (n=24), linked, unsubstituted + 24 UDP-N-acetyl-alpha-D-glucosamine(2-) <-> 24 H+ + Isohexadecanoyllipoteichoic acid (n=24), linked, N-acetyl-D-glucosamine + 24 UDP | cytosol | 2.7.8.- | ECSF_RS19255 | -
isoheptadecanoyl-lipoteichoic acid synthesis (n=24), linked, N-acetylglucosamine substituted | Isoheptadecanoyllipoteichoic acid (n=24), linked, unsubstituted + 24 UDP-N-acetyl-alpha-D-glucosamine(2-) <-> 24 H+ + Isoheptadecanoyllipoteichoic acid (n=24), linked, N-acetyl-D-glucosamine + 24 UDP | cytosol | 2.7.8.- | ECSF_RS19255 | -
UDP-N-acetylenolpyruvoylglucosamine reductase | H+ + NADPH + UDP-N-acetyl-3-O-(1-carboxyvinyl)-D-glucosamine -> NADP+ + UDP-N-acetylmuramate | cytosol | 1.1.1.158 | ECSF_RS20390 | -
UDP-N-acetylmuramoyl-L-alanine synthetase | L-alanine + ATP + UDP-N-acetylmuramate -> ADP + H+ + phosphate + UDP-N-acetylmuramoyl-L-alanine | cytosol | 6.3.2.8 | ECSF_RS00505 | -
UDP-N-acetylmuramoyl-L-alanyl-D-glutamate synthetase | ATP + D-Glutamate + UDP-N-acetylmuramoyl-L-alanine -> ADP + H+ + phosphate + UDP-N-acetylmuramoyl-L-alanyl-D-glutamate | cytosol | 6.3.2.9 | ECSF_RS00490 | -
UDP-N-acetylmuramoyl-L-alanyl-D-glutamyl-meso-2,6-diaminopimelate synthetase | meso-2,6-Diaminoheptanedioate + ATP + UDP-N-acetylmuramoyl-L-alanyl-D-glutamate -> ADP + H+ + phosphate + UDP-N-acetylmuramoyl-L-alanyl-D-gamma-glutamyl-meso-2,6-diaminopimelate | cytosol | 6.3.2.13 | ECSF_RS00475 | -
UDP-N-acetylmuramoyl-L-alanyl-D-glutamyl-meso-2,6-diaminopimeloyl-D-alanyl-D-alanine synthetase | D-Alanyl-D-alanine + ATP + UDP-N-acetylmuramoyl-L-alanyl-D-gamma-glutamyl-meso-2,6-diaminopimelate -> ADP + H+ + phosphate + UDP-N-acetylmuramoyl-L-alanyl-D-glutamyl-meso-2,6-diaminopimeloyl-D-alanyl-D-alanine | cytosol | 6.3.2.15 | - | -
phospho-N-acetylmuramoyl-pentapeptide-transferase (meso-2,6-diaminopimelate) | Undecaprenyl phosphate + UDP-N-acetylmuramoyl-L-alanyl-D-glutamyl-meso-2,6-diaminopimeloyl-D-alanyl-D-alanine -> Undecaprenyl-diphospho-N-acetylmuramoyl-L-alanyl-D-glutamyl-meso-2,6-diaminopimeloyl-D-alanyl-D-alanine + UMP | cytosol | 2.7.8.13 | ECSF_RS00485 | -
UDP-N-acetylglucosamine-N-acetylmuramyl-(pentapeptide)pyrophosphoryl-undecaprenol N-acetylglucosamine transferase | UDP-N-acetyl-alpha-D-glucosamine(2-) + Undecaprenyl-diphospho-N-acetylmuramoyl-L-alanyl-D-glutamyl-meso-2,6-diaminopimeloyl-D-alanyl-D-alanine -> H+ + Undecaprenyl-diphospho-N-acetylmuramoyl-(N-acetylglucosamine)-L-ala-D-glu-meso-2,6-diaminopimeloyl-D-ala-D-ala + UDP | cytosol | 2.4.1.227 | ECSF_RS00500 | -
glutamine synthetase (uaagmda) | ATP + Ammonium + Undecaprenyl-diphospho-N-acetylmuramoyl-(N-acetylglucosamine)-L-ala-D-glu-meso-2,6-diaminopimeloyl-D-ala-D-ala -> ADP + H+ + phosphate + Undecaprenyl-diphospho-N-acetylmuramoyl-(N-acetylglucosamine)-L-alanyl-D-glutaminyl-meso-2,6-diaminopimeloyl-D-alanyl-D-alanine | cytosol | 6.3.1.2 | ECSF_RS19795 | -
Peptidoglycan subunit synthesis | Peptidoglycan polymer (n-1 subunits) + H+ + Undecaprenyl-diphospho-N-acetylmuramoyl-(N-acetylglucosamine)-L-ala-D-glu-meso-2,6-diaminopimeloyl-D-ala-D-ala -> Peptidoglycan polymer (n subunits) + CO2 + Undecaprenyl diphosphate | cytosol | - | ECSF_RS00835 or ECSF_RS17140 | -
undecaprenyl-diphosphatase | H2O + Undecaprenyl diphosphate -> H+ + phosphate + Undecaprenyl phosphate | cytosol | 3.6.1.27 | ECSF_RS15470 | -
UDP-N-acetylglucosamine:undecaprenylphosphate N-acetylglucosamine -1-phosphate transferase | UDP-N-acetyl-alpha-D-glucosamine(2-) + Undecaprenyl phosphate -> UMP + Undecaprenyl diphospho N-acetyl-glucosamine | cytosol | 2.7.8.33 | ECSF_RS19255 | -
phospho-N-acetylmuramoyl-pentapeptide-transferase (gamma-glutamate) | UDP-N-acetylmuramoyl-L-alanyl-gamma-D-glutamyl-L-lysyl-D-alanyl-D-alanine + Undecaprenyl phosphate -> Undecaprenyl-diphospho-N-acetylmuramoyl-L-alanyl-gamma-D-glutamyl-L-lysyl-D-alanyl-D-alanine + UMP | cytosol | 2.7.8.13 | ECSF_RS00485 | -
UDP-N-acetylglucosamine-N-acetylmuramyl-(pentapeptide)pyrophosphoryl-undecaprenol N-acetylglucosamine transferase | Undecaprenyl-diphospho-N-acetylmuramoyl-L-alanyl-gamma-D-glutamyl-L-lysyl-D-alanyl-D-alanine + UDP-N-acetyl-alpha-D-glucosamine(2-) -> H+ + Undecaprenyl-diphospho-N-acetylmuramoyl-(N-acetylglucosamine)-L-alanyl-gamma-D-glutamyl-L-lysyl-D-alanyl-D-alanine + UDP | cytosol | 2.4.1.227 | ECSF_RS00500 | -
glutamine synthetase (uaaGgla) | ATP + Ammonium + Undecaprenyl-diphospho-N-acetylmuramoyl-(N-acetylglucosamine)-L-alanyl-gamma-D-glutamyl-L-lysyl-D-alanyl-D-alanine -> ADP + H+ + phosphate + Undecaprenyl-diphospho-N-acetylmuramoyl-(N-acetylglucosamine)-L-alanyl-D-isoglutaminyl-L-lysyl-D-alanyl-D-alanine | cytosol | 6.3.1.2 | ECSF_RS19795 | -
Undecaprenyl diphosphate synthase | Farnesyl diphosphate + 8 Isopentenyl diphosphate -> 8 Diphosphate + Undecaprenyl diphosphate | cytosol | 2.5.1.31 | ECSF_RS00970 | -
URFGTT | 2-Octaprenyl-6-methoxy-1,4-benzoquinone + S-Adenosyl-L-methionine -> 2-Octaprenyl-3-methyl-6-methoxy-1,4-benzoquinone + S-Adenosyl-L-homocysteine + H+ | cytosol | 2.1.1.- | 431946.3.3839_13.peg or 431946.3.675_13.peg | -

Subsystem: Cell wall biosynthesis